Carbon fixation pathways in prokaryotes - Halomonas sp. A020
KEGG pathway haaz00720
Organism: Halomonas sp. A020 (Prokaryotes > Bacteria > other Gammaproteobacteria > Halomonas)
Derived from the reference map by orthology, which does not show that the pathway is active here.
Class: Metabolism > Energy metabolism

## Phosphate acetyltransferase-acetate kinase pathway, acetyl-CoA => acetate (module M00579, complete in this genome)
(1) Acetyl-CoA <=> Acetyl phosphate. Acetyl-CoA + Orthophosphate <=> CoA + Acetyl phosphate (R00230, EC 2.3.1.8). Catalysed by phosphate acetyltransferase: pta (HaloA020_20750).
(2) Acetyl phosphate <=> Acetate. ATP + Acetate <=> ADP + Acetyl phosphate (R00315, EC 2.7.2.1). Catalysed by acetate kinase: ackA (HaloA020_20760).

## Reductive citrate cycle (Arnon-Buchanan cycle) (module M00173, partly present)
(1) Acetyl-CoA => Pyruvate. Reaction R01196 or R10866. No gene is listed for this step.
(2) Pyruvate => Phosphoenolpyruvate. ATP + Pyruvate + H2O <=> AMP + Phosphoenolpyruvate + Orthophosphate (R00199, EC 2.7.9.2). Catalysed by pyruvate, water dikinase: ppsA (HaloA020_27550).
(3) Phosphoenolpyruvate => Oxaloacetate. Orthophosphate + Oxaloacetate <=> H2O + Phosphoenolpyruvate + CO2 (R00345, EC 4.1.1.31). Catalysed by phosphoenolpyruvate carboxylase: ppc (HaloA020_32620).
(4) Oxaloacetate => (S)-Malate. (S)-Malate + NAD+ <=> Oxaloacetate + NADH + H+ (R00342, EC 1.1.1.37). Catalysed by malate dehydrogenase: mdh (HaloA020_36050).
(5) (S)-Malate <=> Fumarate. (S)-Malate <=> Fumarate + H2O (R01082, EC 4.2.1.2). Catalysed by fumarate hydratase, class I: HaloA020_30690; fumarate hydratase, class II: fumC (HaloA020_27300).
(6) Fumarate <=> Succinate. Quinone + Succinate <=> Hydroquinone + Fumarate (R02164, EC 1.3.5.1). Catalysed by succinate dehydrogenase flavoprotein subunit: sdhA (HaloA020_21920); succinate dehydrogenase iron-sulfur subunit: sdhB (HaloA020_21930); succinate dehydrogenase cytochrome b subunit: sdhC (HaloA020_21900); succinate dehydrogenase membrane anchor subunit: sdhD (HaloA020_21910).
(7) Succinate => Succinyl-CoA. ATP + Succinate + CoA <=> ADP + Orthophosphate + Succinyl-CoA (R00405, EC 6.2.1.5). Catalysed by succinyl-CoA synthetase alpha subunit: sucD (HaloA020_21980); succinyl-CoA synthetase beta subunit: sucC (HaloA020_21970).
(8) Succinyl-CoA => 2-Oxoglutarate. Reaction R01197. No gene is listed for this step.
(9) 2-Oxoglutarate => Isocitrate. Isocitrate + NADP+ <=> 2-Oxoglutarate + CO2 + NADPH + H+ (R00267, EC 1.1.1.42). Catalysed by isocitrate dehydrogenase: icd_2 (HaloA020_22340).
(10) Isocitrate => cis-Aconitate. Isocitrate <=> cis-Aconitate + H2O (R01900, EC 4.2.1.3). Catalysed by aconitate hydratase 2 / 2-methylisocitrate dehydratase: acnB (HaloA020_27590); aconitate hydratase A / 2-methylisocitrate dehydratase: acnA (HaloA020_05870).
(11) cis-Aconitate => Citrate. Citrate <=> cis-Aconitate + H2O (R01325, EC 4.2.1.3). Catalysed by aconitate hydratase 2 / 2-methylisocitrate dehydratase: acnB; aconitate hydratase A / 2-methylisocitrate dehydratase: acnA.
(12) Citrate => (3S)-Citryl-CoA. Reaction R01322. No gene is listed for this step.
(13) (3S)-Citryl-CoA => Oxaloacetate + Acetyl-CoA. Reaction R00354. No gene is listed for this step.

## Further reactions
- Acetyl-CoA => Malonyl-CoA. ATP + Acetyl-CoA + HCO3- <=> ADP + Orthophosphate + Malonyl-CoA (R00742, EC 6.4.1.2). Catalysed by acetyl-CoA carboxylase, biotin carboxylase subunit: accC (HaloA020_31490); acetyl-CoA carboxylase carboxyl transferase subunit alpha: accA_1 (HaloA020_16430); acetyl-CoA carboxylase carboxyl transferase subunit beta: accD (HaloA020_27070); acetyl-CoA carboxylase biotin carboxyl carrier protein: HaloA020_31480.
- Acetoacetyl-CoA => Acetyl-CoA. 2 Acetyl-CoA <=> CoA + Acetoacetyl-CoA (R00238, EC 2.3.1.9). Catalysed by acetyl-CoA C-acetyltransferase: atoB (HaloA020_15270), HaloA020_24780, HaloA020_24960.
- 10-Formyltetrahydrofolate => 5,10-Methenyltetrahydrofolate. 5,10-Methenyltetrahydrofolate + H2O <=> 10-Formyltetrahydrofolate + H+ (R01655, EC 3.5.4.9). Catalysed by methylenetetrahydrofolate dehydrogenase (NADP+) / methenyltetrahydrofolate cyclohydrolase: folD (HaloA020_30800).
- 5,10-Methenyltetrahydrofolate => 5,10-Methylenetetrahydrofolate. 5,10-Methylenetetrahydrofolate + NADP+ <=> 5,10-Methenyltetrahydrofolate + NADPH (R01220, EC 1.5.1.5). Catalysed by methylenetetrahydrofolate dehydrogenase (NADP+) / methenyltetrahydrofolate cyclohydrolase: folD.
- 5,10-Methylenetetrahydrofolate => 5-Methyltetrahydrofolate. 5-Methyltetrahydrofolate + NAD+ <=> 5,10-Methylenetetrahydrofolate + NADH + H+ (R07168, EC 1.5.1.54). Catalysed by methylenetetrahydrofolate reductase (NADH): metF (HaloA020_12450).
- Acetate => Acetyl-CoA. ATP + Acetate + CoA <=> AMP + Diphosphate + Acetyl-CoA (R00235, EC 6.2.1.1). Catalysed by acetyl-CoA synthetase: acsA (HaloA020_04460), HaloA020_24800.

## Modules complete in this genome
- Phosphate acetyltransferase-acetate kinase pathway, acetyl-CoA => acetate (M00579)
